Membrane Lipid Metabolism in Escherichia coli (genome 562.15191)
Subsystem of BiGGr 562_15191, a genome-scale metabolic model of Escherichia coli (genome 562.15191). It holds 29 reactions and 10 genes.
The model file names no subsystems; reactions are grouped by the subsystem or pathway that their identifiers have in BiGG, VMH, KEGG or MetaCyc, so a group may be only a fragment of its pathway.

1. 3-cis-2-trans-enoyl-CoA isomerase (CTECOAI8), EC 5.3.3.8
   oleoyl-CoA(4-) <-> trans-2-octadecenoyl-CoA(4-)  (cytosol)
   Genes: GHDKKOLI_04184

2. 3-hydroxyacyl-CoA dehydratase (3-hydroxyoctadecanoyl-CoA) (ECOAH8), EC 4.2.1.134, 4.2.1.17
   (3S)-3-hydroxyoctadecanoyl-CoA(4-) <-> water + trans-2-octadecenoyl-CoA(4-)  (cytosol)
   Genes: GHDKKOLI_02611 or GHDKKOLI_04184
   Rhea 78603

3. 3-cis-2-trans-enoyl-CoA isomerase (CTECOAI6), EC 5.3.3.8
   (9Z)-myristoleoyl-CoA(4-) <-> trans-tetradec-2-enoyl-CoA(4-)  (cytosol)
   Genes: GHDKKOLI_04184

4. 3-hydroxyacyl-CoA dehydratase (3-hydroxytetradecanoyl-CoA) (ECOAH6), EC 4.2.1.17, 4.2.1.74
   (S)-3-hydroxytetradecanoyl-CoA(4-) <-> water + trans-tetradec-2-enoyl-CoA(4-)  (cytosol)
   Genes: GHDKKOLI_02611 or GHDKKOLI_04184
   Rhea 31171

5. 3-cis-2-trans-enoyl-CoA isomerase (CTECOAI7), EC 5.3.3.8
   palmitoleoyl-CoA(4-) <-> (E)-hexadec-2-enoyl-CoA(4-)  (cytosol)
   Genes: GHDKKOLI_04184
   Rhea 28771

6. 3-hydroxyacyl-CoA dehydratase (3-hydroxyhexadecanoyl-CoA) (ECOAH7), EC 4.2.1.17, 4.2.1.74
   (S)-3-hydroxypalmitoyl-CoA(4-) <-> water + (E)-hexadec-2-enoyl-CoA(4-)  (cytosol)
   Genes: GHDKKOLI_02611 or GHDKKOLI_04184
   Rhea 31163

7. 3-hydroxyacyl-CoA dehydratase (3-hydroxydecanoyl-CoA) (ECOAH4), EC 4.2.1.17, 4.2.1.74
   (S)-3-hydroxydecanoyl-CoA(4-) <-> trans-dec-2-enoyl-CoA(4-) + water  (cytosol)
   Genes: GHDKKOLI_02611 or GHDKKOLI_04184
   Rhea 31191

8. acetyl-CoA carboxylase (ACCOAC), EC 6.4.1.2
   acetyl-CoA(4-) + ATP(4-) + hydrogencarbonate -> ADP(3-) + hydron + malonyl-CoA(5-) + hydrogenphosphate  (cytosol)
   Genes: GHDKKOLI_02587 and GHDKKOLI_03561 and GHDKKOLI_03562 and GHDKKOLI_00182
   Rhea 11308

9. 3-hydroxyacyl-CoA dehydrogenase (3-oxotetradecanoyl-CoA) (HACD6i), EC 1.1.1.211, 1.1.1.35
   3-oxotetradecanoyl-CoA(4-) + hydron + NADH(2-) <-> (S)-3-hydroxytetradecanoyl-CoA(4-) + NAD(1-)  (cytosol)
   Genes: GHDKKOLI_04184 or GHDKKOLI_02611
   Rhea 31167

10. 3-hydroxyacyl-CoA dehydrogenase (3-oxodecanoyl-CoA) (HACD4), EC 1.1.1.211, 1.1.1.35
   3-oxodecanoyl-CoA(4-) + hydron + NADH(2-) <-> (S)-3-hydroxydecanoyl-CoA(4-) + NAD(1-)  (cytosol)
   Genes: GHDKKOLI_04184 or GHDKKOLI_02611
   Rhea 31187

11. 3-hydroxyacyl-CoA dehydrogenase (3-oxododecanoyl-CoA) (HACD5), EC 1.1.1.211, 1.1.1.35
   3-oxolauroyl-CoA(4-) + hydron + NADH(2-) <-> (S)-3-hydroxylauroyl-CoA(4-) + NAD(1-)  (cytosol)
   Genes: GHDKKOLI_04184 or GHDKKOLI_02611
   Rhea 31179

12. 3-hydroxyacyl-CoA dehydratase (3-hydroxydodecanoyl-CoA) (ECOAH5), EC 4.2.1.17, 4.2.1.74
   (S)-3-hydroxylauroyl-CoA(4-) <-> trans-dodec-2-enoyl-CoA(4-) + water  (cytosol)
   Genes: GHDKKOLI_02611 or GHDKKOLI_04184
   Rhea 31075

13. 3-hydroxyacyl-CoA dehydrogenase (3-oxohexadecanoyl-CoA) (HACD7), EC 1.1.1.211, 1.1.1.35
   3-oxopalmitoyl-CoA(4-) + hydron + NADH(2-) <-> (S)-3-hydroxypalmitoyl-CoA(4-) + NAD(1-)  (cytosol)
   Genes: GHDKKOLI_02611 or GHDKKOLI_04184
   Rhea 31159

14. 3-hydroxyacyl-CoA dehydrogenase (acetoacetyl-CoA) (HACD1i), EC 1.1.1.35
   acetoacetyl-CoA(4-) + hydron + NADH(2-) <-> (S)-3-hydroxybutanoyl-CoA(4-) + NAD(1-)  (cytosol)
   Genes: GHDKKOLI_04184 or GHDKKOLI_02611
   Rhea 30799

15. 3-hydroxyacyl-CoA dehydratase (3-hydroxybutanoyl-CoA) (ECOAH1), EC 4.2.1.150, 4.2.1.17, 4.2.1.55
   (S)-3-hydroxybutanoyl-CoA(4-) <-> crotonoyl-CoA(4-) + water  (cytosol)
   Genes: GHDKKOLI_02611 or GHDKKOLI_04184
   Rhea 26558

16. 3-hydroxyacyl-CoA dehydrogenase (3-oxohexanoyl-CoA) (HACD2i), EC 1.1.1.211, 1.1.1.35
   3-oxohexanoyl-CoA(4-) + hydron + NADH(2-) <-> (S)-3-hydroxyhexanoyl-CoA(4-) + NAD(1-)  (cytosol)
   Genes: GHDKKOLI_04184 or GHDKKOLI_02611
   Rhea 31143

17. 3-hydroxyacyl-CoA dehydratase (3-hydroxyhexanoyl-CoA) (ECOAH2), EC 4.2.1.17, 4.2.1.74
   (S)-3-hydroxyhexanoyl-CoA(4-) <-> water + trans-hex-2-enoyl-CoA(4-)  (cytosol)
   Genes: GHDKKOLI_02611 or GHDKKOLI_04184
   Rhea 30547

18. 3-hydroxyacyl-CoA dehydrogenase (3-oxooctanoyl-CoA) (HACD3), EC 1.1.1.211, 1.1.1.35
   3-oxooctanoyl-CoA(4-) + hydron + NADH(2-) <-> (S)-3-hydroxyoctanoyl-CoA(4-) + NAD(1-)  (cytosol)
   Genes: GHDKKOLI_04184 or GHDKKOLI_02611
   Rhea 31195

19. 3-hydroxyacyl-CoA dehydratase (3-hydroxyoctanoyl-CoA) (ECOAH3), EC 4.2.1.17, 4.2.1.74
   (S)-3-hydroxyoctanoyl-CoA(4-) <-> water + trans-oct-2-enoyl-CoA(4-)  (cytosol)
   Genes: GHDKKOLI_02611 or GHDKKOLI_04184
   Rhea 31199

20. 3-hydroxyacyl-CoA dehydrogenase (3-oxooctadecanoyl-CoA), peroxisomal (HACD8), EC 1.1.1.35
   3-oxooctadecanoyl-CoA(4-) + hydron + NADH(2-) <-> (3S)-3-hydroxyoctadecanoyl-CoA(4-) + NAD(1-)  (cytosol)
   Genes: GHDKKOLI_04184 or GHDKKOLI_02611
   Rhea 78739

21. acetyl-CoA C-acyltransferase (tetradecanoyl-CoA) (r) (ACACT12)
   acetyl-CoA(4-) + myristoyl-CoA(4-) <-> 3-oxopalmitoyl-CoA(4-) + coenzyme A(4-)  (cytosol)
   Genes: GHDKKOLI_02612 or GHDKKOLI_04183
   Rhea 18161

22. acetyl-CoA C-acyltransferase (butanoyl-CoA) (r) (ACACT2r), EC 2.3.1.16, 2.3.1.9
   acetyl-CoA(4-) + butyryl-CoA(4-) <-> 3-oxohexanoyl-CoA(4-) + coenzyme A(4-)  (cytosol)
   Genes: GHDKKOLI_02612 or GHDKKOLI_04183
   Rhea 31111

23. acetyl-CoA C-acyltransferase (hexanoyl-CoA) (r) (ACACT3r), EC 2.3.1.9
   acetyl-CoA(4-) + hexanoyl-CoA(4-) <-> 3-oxooctanoyl-CoA(4-) + coenzyme A(4-)  (cytosol)
   Genes: GHDKKOLI_02612 or GHDKKOLI_04183
   Rhea 31203

24. acetyl-CoA C-acyltransferase (octanoyl-CoA) (r) (ACACT4r), EC 2.3.1.16, 2.3.1.9
   acetyl-CoA(4-) + octanoyl-CoA(4-) <-> 3-oxodecanoyl-CoA(4-) + coenzyme A(4-)  (cytosol)
   Genes: GHDKKOLI_02612 or GHDKKOLI_04183
   Rhea 31087

25. acetyl-CoA C-acyltransferase (decanoyl-CoA) (r) (ACACT5r), EC 2.3.1.9
   acetyl-CoA(4-) + decanoyl-CoA(4-) <-> 3-oxolauroyl-CoA(4-) + coenzyme A(4-)  (cytosol)
   Genes: GHDKKOLI_04183 or GHDKKOLI_02612
   Rhea 31183

26. acetyl-CoA C-acyltransferase (dodecanoyl-CoA) (r) (ACACT9)
   acetyl-CoA(4-) + lauroyl-CoA(4-) <-> 3-oxotetradecanoyl-CoA(4-) + coenzyme A(4-)  (cytosol)
   Genes: GHDKKOLI_02612 or GHDKKOLI_04183
   Rhea 31091

27. acetyl-CoA C-acetyltransferase (ACACT1r), EC 2.3.1.9
   2 acetyl-CoA(4-) <-> acetoacetyl-CoA(4-) + coenzyme A(4-)  (cytosol)
   Genes: GHDKKOLI_02493 or GHDKKOLI_02612 or GHDKKOLI_04183
   Rhea 21036

28. acetyl-CoA acyltransferase (hexadecanoyl-CoA), (r) (ACACT8r)
   3-oxooctadecanoyl-CoA(4-) + coenzyme A(4-) <-> acetyl-CoA(4-) + palmitoyl-CoA(4-)  (cytosol)
   Genes: GHDKKOLI_02612 or GHDKKOLI_04183
   Rhea 35279

29. acetyl-CoA:oxalate CoA-transferase (ACOXT)
   acetyl-CoA(4-) + oxalate(2-) <-> acetate + oxalyl-CoA(5-)  (cytosol)
   Genes: GHDKKOLI_02626
   Rhea 37883

Genes: GHDKKOLI_02611, GHDKKOLI_04184, GHDKKOLI_02587, GHDKKOLI_03561, GHDKKOLI_03562, GHDKKOLI_00182, GHDKKOLI_02612, GHDKKOLI_04183, GHDKKOLI_02493, GHDKKOLI_02626